One subsystem of ViNE_precursor (diCenzo-GC/ViNE_Reconstruction), a genome-scale metabolic model of an organism or community that the file does not name: 45 reactions and 10 genes.

- Leave_L-GLUTAMATE_GAMMA-SEMIALDEHYDE <=> Leave_PROTON + Leave_WATER + Leave_L-DELTA1-PYRROLINE_5-CARBOXYLATE in the C. SPONTPRO-RXN, no gene assigned.
- 2 Leave_PROTON + Leave_NADH + Leave_L-DELTA1-PYRROLINE_5-CARBOXYLATE => Leave_NAD + Leave_PRO in the C. pyrroline-5-carboxylate reductase, no gene assigned.
- 2 Leave_PROTON + Leave_NADPH + Leave_L-DELTA1-PYRROLINE_5-CARBOXYLATE => Leave_NADP + Leave_PRO in the C. pyrroline-5-carboxylate reductase, no gene assigned.
- 2 Leave_PROTON + Leave_NADH + Leave_L-DELTA1-PYRROLINE_5-CARBOXYLATE => Leave_NAD + Leave_PRO in the H. pyrroline-5-carboxylate reductase, no gene assigned.
- 2 Leave_PROTON + Leave_NADPH + Leave_L-DELTA1-PYRROLINE_5-CARBOXYLATE => Leave_NADP + Leave_PRO in the H. pyrroline-5-carboxylate reductase, no gene assigned.
- Leave_PROTON + Leave_NADPH + Leave_2-ACETO-2-HYDROXY-BUTYRATE => Leave_NADP + Leave_1-KETO-2-METHYLVALERATE in the H. SPONTPRO-RXN, no gene assigned.
- Root_L-GLUTAMATE_GAMMA-SEMIALDEHYDE <=> Root_PROTON + Root_WATER + Root_L-DELTA1-PYRROLINE_5-CARBOXYLATE in the C. SPONTPRO-RXN, no gene assigned.
- 2 Root_PROTON + Root_NADPH + Root_L-DELTA1-PYRROLINE_5-CARBOXYLATE => Root_PRO + Root_NADP in the C. pyrroline-5-carboxylate reductase, no gene assigned.
- 2 Root_PROTON + Root_NADH + Root_L-DELTA1-PYRROLINE_5-CARBOXYLATE => Root_NAD + Root_PRO in the H. pyrroline-5-carboxylate reductase, no gene assigned.
- Root_PROTON + Root_NADPH + Root_2-ACETO-2-HYDROXY-BUTYRATE => Root_NADP + Root_1-KETO-2-METHYLVALERATE in the H. SPONTPRO-RXN, no gene assigned.
- NoduleI_L-GLUTAMATE_GAMMA-SEMIALDEHYDE <=> NoduleI_WATER + NoduleI_PROTON + NoduleI_L-DELTA1-PYRROLINE_5-CARBOXYLATE in the C. SPONTPRO-RXN, no gene assigned.
- 2 NoduleI_PROTON + NoduleI_NADH + NoduleI_L-DELTA1-PYRROLINE_5-CARBOXYLATE => NoduleI_NAD + NoduleI_PRO in the C. pyrroline-5-carboxylate reductase, no gene assigned.
- 2 NoduleI_PROTON + NoduleI_NADPH + NoduleI_L-DELTA1-PYRROLINE_5-CARBOXYLATE => NoduleI_NADP + NoduleI_PRO in the C. pyrroline-5-carboxylate reductase, no gene assigned.
- 2 NoduleI_PROTON + NoduleI_NADH + NoduleI_L-DELTA1-PYRROLINE_5-CARBOXYLATE => NoduleI_NAD + NoduleI_PRO in the H. pyrroline-5-carboxylate reductase, no gene assigned.
- 2 NoduleI_PROTON + NoduleI_NADPH + NoduleI_L-DELTA1-PYRROLINE_5-CARBOXYLATE => NoduleI_NADP + NoduleI_PRO in the H. pyrroline-5-carboxylate reductase, no gene assigned.
- NoduleI_PROTON + NoduleI_NADPH + NoduleI_2-ACETO-2-HYDROXY-BUTYRATE => NoduleI_NADP + NoduleI_1-KETO-2-METHYLVALERATE in the H. SPONTPRO-RXN, no gene assigned.
- NoduleI_ARG + NoduleI_WATER => NoduleI_L-ORNITHINE + NoduleI_UREA in the M. arginase, encoded by NoduleI_MtrunA17Chr4g0011481 or NoduleI_MtrunA17Chr4g0011501.
- NoduleIId_L-GLUTAMATE_GAMMA-SEMIALDEHYDE <=> NoduleIId_WATER + NoduleIId_PROTON + NoduleIId_L-DELTA1-PYRROLINE_5-CARBOXYLATE in the C. SPONTPRO-RXN, no gene assigned.
- 2 NoduleIId_PROTON + NoduleIId_NADH + NoduleIId_L-DELTA1-PYRROLINE_5-CARBOXYLATE => NoduleIId_NAD + NoduleIId_PRO in the C. pyrroline-5-carboxylate reductase, no gene assigned.
- 2 NoduleIId_PROTON + NoduleIId_NADPH + NoduleIId_L-DELTA1-PYRROLINE_5-CARBOXYLATE => NoduleIId_NADP + NoduleIId_PRO in the C. pyrroline-5-carboxylate reductase, no gene assigned.
- 2 NoduleIId_PROTON + NoduleIId_NADH + NoduleIId_L-DELTA1-PYRROLINE_5-CARBOXYLATE => NoduleIId_NAD + NoduleIId_PRO in the H. pyrroline-5-carboxylate reductase, no gene assigned.
- 2 NoduleIId_PROTON + NoduleIId_NADPH + NoduleIId_L-DELTA1-PYRROLINE_5-CARBOXYLATE => NoduleIId_NADP + NoduleIId_PRO in the H. pyrroline-5-carboxylate reductase, no gene assigned.
- NoduleIId_PROTON + NoduleIId_NADPH + NoduleIId_2-ACETO-2-HYDROXY-BUTYRATE => NoduleIId_NADP + NoduleIId_1-KETO-2-METHYLVALERATE in the H. SPONTPRO-RXN, no gene assigned.
- NoduleIId_ARG + NoduleIId_WATER => NoduleIId_L-ORNITHINE + NoduleIId_UREA in the M. arginase, encoded by NoduleIId_MtrunA17Chr4g0011481 or NoduleIId_MtrunA17Chr4g0011501.
- NoduleIIp_L-GLUTAMATE_GAMMA-SEMIALDEHYDE <=> NoduleIIp_WATER + NoduleIIp_PROTON + NoduleIIp_L-DELTA1-PYRROLINE_5-CARBOXYLATE in the C. SPONTPRO-RXN, no gene assigned.
- 2 NoduleIIp_PROTON + NoduleIIp_NADH + NoduleIIp_L-DELTA1-PYRROLINE_5-CARBOXYLATE => NoduleIIp_NAD + NoduleIIp_PRO in the C. pyrroline-5-carboxylate reductase, no gene assigned.
- 2 NoduleIIp_PROTON + NoduleIIp_NADPH + NoduleIIp_L-DELTA1-PYRROLINE_5-CARBOXYLATE => NoduleIIp_NADP + NoduleIIp_PRO in the C. pyrroline-5-carboxylate reductase, no gene assigned.
- 2 NoduleIIp_PROTON + NoduleIIp_NADH + NoduleIIp_L-DELTA1-PYRROLINE_5-CARBOXYLATE => NoduleIIp_NAD + NoduleIIp_PRO in the H. pyrroline-5-carboxylate reductase, no gene assigned.
- 2 NoduleIIp_PROTON + NoduleIIp_NADPH + NoduleIIp_L-DELTA1-PYRROLINE_5-CARBOXYLATE => NoduleIIp_NADP + NoduleIIp_PRO in the H. pyrroline-5-carboxylate reductase, no gene assigned.
- NoduleIIp_PROTON + NoduleIIp_NADPH + NoduleIIp_2-ACETO-2-HYDROXY-BUTYRATE => NoduleIIp_NADP + NoduleIIp_1-KETO-2-METHYLVALERATE in the H. SPONTPRO-RXN, no gene assigned.
- NoduleIIp_ARG + NoduleIIp_WATER => NoduleIIp_L-ORNITHINE + NoduleIIp_UREA in the M. arginase, encoded by NoduleIIp_MtrunA17Chr4g0011481 or NoduleIIp_MtrunA17Chr4g0011501.
- NoduleIZ_L-GLUTAMATE_GAMMA-SEMIALDEHYDE <=> NoduleIZ_WATER + NoduleIZ_PROTON + NoduleIZ_L-DELTA1-PYRROLINE_5-CARBOXYLATE in the C. SPONTPRO-RXN, no gene assigned.
- 2 NoduleIZ_PROTON + NoduleIZ_NADH + NoduleIZ_L-DELTA1-PYRROLINE_5-CARBOXYLATE => NoduleIZ_NAD + NoduleIZ_PRO in the C. pyrroline-5-carboxylate reductase, no gene assigned.
- 2 NoduleIZ_PROTON + NoduleIZ_NADPH + NoduleIZ_L-DELTA1-PYRROLINE_5-CARBOXYLATE => NoduleIZ_NADP + NoduleIZ_PRO in the C. pyrroline-5-carboxylate reductase, no gene assigned.
- 2 NoduleIZ_PROTON + NoduleIZ_NADH + NoduleIZ_L-DELTA1-PYRROLINE_5-CARBOXYLATE => NoduleIZ_NAD + NoduleIZ_PRO in the H. pyrroline-5-carboxylate reductase, no gene assigned.
- 2 NoduleIZ_PROTON + NoduleIZ_NADPH + NoduleIZ_L-DELTA1-PYRROLINE_5-CARBOXYLATE => NoduleIZ_NADP + NoduleIZ_PRO in the H. pyrroline-5-carboxylate reductase, no gene assigned.
- NoduleIZ_PROTON + NoduleIZ_NADPH + NoduleIZ_2-ACETO-2-HYDROXY-BUTYRATE => NoduleIZ_NADP + NoduleIZ_1-KETO-2-METHYLVALERATE in the H. SPONTPRO-RXN, no gene assigned.
- NoduleIZ_ARG + NoduleIZ_WATER => NoduleIZ_L-ORNITHINE + NoduleIZ_UREA in the M. arginase, encoded by NoduleIZ_MtrunA17Chr4g0011481 or NoduleIZ_MtrunA17Chr4g0011501.
- NoduleIII_L-GLUTAMATE_GAMMA-SEMIALDEHYDE <=> NoduleIII_WATER + NoduleIII_PROTON + NoduleIII_L-DELTA1-PYRROLINE_5-CARBOXYLATE in the C. SPONTPRO-RXN, no gene assigned.
- 2 NoduleIII_PROTON + NoduleIII_NADH + NoduleIII_L-DELTA1-PYRROLINE_5-CARBOXYLATE => NoduleIII_NAD + NoduleIII_PRO in the C. pyrroline-5-carboxylate reductase, no gene assigned.
- 2 NoduleIII_PROTON + NoduleIII_NADPH + NoduleIII_L-DELTA1-PYRROLINE_5-CARBOXYLATE => NoduleIII_NADP + NoduleIII_PRO in the C. pyrroline-5-carboxylate reductase, no gene assigned.
- 2 NoduleIII_PROTON + NoduleIII_NADH + NoduleIII_L-DELTA1-PYRROLINE_5-CARBOXYLATE => NoduleIII_NAD + NoduleIII_PRO in the H. pyrroline-5-carboxylate reductase, no gene assigned.
- 2 NoduleIII_PROTON + NoduleIII_NADPH + NoduleIII_L-DELTA1-PYRROLINE_5-CARBOXYLATE => NoduleIII_NADP + NoduleIII_PRO in the H. pyrroline-5-carboxylate reductase, no gene assigned.
- NoduleIII_PROTON + NoduleIII_NADPH + NoduleIII_2-ACETO-2-HYDROXY-BUTYRATE => NoduleIII_NADP + NoduleIII_1-KETO-2-METHYLVALERATE in the H. SPONTPRO-RXN, no gene assigned.
- NoduleIII_ARG + NoduleIII_WATER => NoduleIII_L-ORNITHINE + NoduleIII_UREA in the M. arginase, encoded by NoduleIII_MtrunA17Chr4g0011481 or NoduleIII_MtrunA17Chr4g0011501.

Genes: NoduleI_MtrunA17Chr4g0011481, NoduleI_MtrunA17Chr4g0011501, NoduleIId_MtrunA17Chr4g0011481, NoduleIId_MtrunA17Chr4g0011501, NoduleIIp_MtrunA17Chr4g0011481, NoduleIIp_MtrunA17Chr4g0011501, NoduleIZ_MtrunA17Chr4g0011481, NoduleIZ_MtrunA17Chr4g0011501, NoduleIII_MtrunA17Chr4g0011481, NoduleIII_MtrunA17Chr4g0011501

Subsystem: arginine degradation VI (arginase 2 pathway)